One subsystem of halo_metacycmodel_80 (Halo-GEM), a genome-scale metabolic model of an organism that the file does not name: 10 reactions and 9 genes.

- GlcNAc-1,6-anhMurNAc-L-Ala-gamma-D-Glu-DAP-D-Ala + H2O → N-acetyl-beta-D-glucosamine-1,6-anhydro-N-acetyl-beta-D-muramate + L-alanyl-gamma-D-glutamyl-meso-2,6-diaminopimeloyl-D-alanine in the system. anhydro-N-acetylmuramoyl-L-alanine amidase;1,6-anhydro-N-acetylmuramoyl-L-alanine amidase (EC 3.5.1.28), encoded by g1144.
- N-acetyl-beta-D-glucosamine-1,6-anhydro-N-acetyl-beta-D-muramate + H2O → 1,6-anhydro-N-acetyl-beta-muramate + N-acetyl-beta-D-glucosamine in the system. beta-N-acetylhexosaminidase;glcNAc-1,6-anhMurNAcaminidase (EC 3.2.1.52), encoded by g3682.
- ATP + 1,6-anhydro-N-acetyl-beta-muramate + H2O → ADP + N-acetyl-D-muramate 6-phosphate + H+ in the system. anhydro-N-acetylmuramic acid kinase (EC 2.7.1.170), encoded by g2321.
- L-alanyl-gamma-D-glutamyl-meso-2,6-diaminopimeloyl-D-alanine + H2O → D-alanine + L-alanyl-gamma-D-glutamyl-meso-diaminopimelate in the system. peptidoglycan LD-carboxypeptidase;muramoyltetrapeptide carboxypeptidase;L,D-carboxypeptidase (EC 3.4.17.13), encoded by g3061.
- ATP + L-alanyl-gamma-D-glutamyl-meso-diaminopimelate + UDP-N-acetyl-alpha-D-muramate → ADP + H+ + phosphate + UDP-N-acetyl-alpha-D-muramoyl-L-alanyl-gamma-D-glutamyl-meso-2,6-diaminopimelate in the system. UDP-N-acetylmuramate--L-alanyl-gamma-D-glutamyl-meso-2,6-diaminoheptandioate ligase;UDP-N-acetylmuramate:L-alanyl-gamma-D-glutamyl-meso-diaminopimelate ligase (EC 6.3.2.45), encoded by g3551.
- D-Glucosamine phosphate ⇌ alpha-D-glucosamine 1-phosphate in the system. phosphoglucosamine mutase (EC 5.4.2.10), encoded by g0547.
- acetyl-CoA + alpha-D-glucosamine 1-phosphate → CoA + N-acetyl-alpha-D-glucosamine 1-phosphate + H+ in the system. glucosamine-1-phosphate N-acetyltransferase;glucosamine-1-phosphate acetyltransferase (EC 2.3.1.157), encoded by g1881.
- N-acetyl-alpha-D-glucosamine 1-phosphate + H+ + UTP → diphosphate + UDP-N-acetyl-alpha-D-glucosamine in the system. UDP-N-acetylglucosamine pyrophosphorylase;N-acetylglucosamine-1-phosphate uridylyltransferase;N-acetylglucosamine-1-phosphate uridyltransferase;UDP-N-acetylglucosamine diphosphorylase (EC 2.7.7.23), encoded by g1881.
- phosphoenolpyruvate + UDP-N-acetyl-alpha-D-glucosamine → phosphate + UDP-N-acetyl-alpha-D-glucosamine-enolpyruvate in the system. UDP-N-acetylglucosamine 1-carboxyvinyltransferase;UDP-N-acetylglucosamine enolpyruvyl transferase (EC 2.5.1.7), encoded by g0383.
- NADPH + H+ + UDP-N-acetyl-alpha-D-glucosamine-enolpyruvate → NADP+ + UDP-N-acetyl-alpha-D-muramate in the system. UDP-N-acetylenolpyruvylglucosamine reductase;UDP-N-acetylenolpyruvoylglucosamine reductase (EC 1.3.1.98), encoded by g0332.

Genes: g3061, g3682, g1144, g2321, g3551, g0547, g1881, g0332, g0383

Subsystem: anhydromuropeptides recycling I